Path2Models BMID000000142785: Phosphonate and phosphinate metabolism
Organism: Enterococcus faecium DO
3 reactions and 5 genes.
The model assigns no subsystems; reactions are grouped by the KEGG pathway of their KEGG reaction, so a group may be only a fragment of its pathway. Arrows are two-way because the pipeline did not curate directions.

1. Phosphonoacetate phosphonohydrolase (MNXR6705_i), EC 3.11.1.2
   H2O + hydrogen phosphonatoacetate(2-) <-> H(+) + acetate + phosphate  (intracellular)
   Genes: HMPREF0351_12222

2. (2-Aminoethyl)phosphonate:pyruvate aminotransferase (MNXR8053_i), EC 2.6.1.37
   (2-aminoethyl)phosphonic acid zwitterion + pyruvate <-> L-alanine zwitterion + phosphonoacetaldehyde  (intracellular)
   Genes: HMPREF0351_11688 or MetaCyc_GAK_743_MONOMER

3. 2-Phosphonoacetaldehyde phosphonohydrolase (MNXR6727_i), EC 3.11.1.1
   H2O + phosphonoacetaldehyde <-> H(+) + acetaldehyde + phosphate  (intracellular)
   Genes: HMPREF0351_11690 or MetaCyc_GAK_742_MONOMER